Amino sugar and nucleotide sugar metabolism in Allostigmatella aurantiaca DW4/3-1
Subsystem of KBase model GCF_000165485.1, a genome-scale metabolic model of Allostigmatella aurantiaca DW4/3-1. It holds 11 reactions and 23 genes.
The model file names no subsystems; reactions are grouped by the subsystem or pathway that their identifiers have in BiGG, VMH, KEGG or MetaCyc, so a group may be only a fragment of its pathway.

reaction | equation | compartment | EC | gene rule | PMID
rxn01484_c0: N-Acetyl-D-glucosamine-6-phosphate amidohydrolase | H2O + N-Acetyl-D-glucosamine 6-phosphate <=> Acetate + D-Glucosamine phosphate | cytosol | 3.5.1.25 | STAUR_RS26135 | -
rxn00552_c0: D-glucosamine-6-phosphate aminohydrolase (ketol isomerizing) | H2O + D-Glucosamine phosphate => NH3 + D-fructose-6-phosphate | cytosol | 3.5.99.6 | STAUR_RS06990 or STAUR_RS26140 | -
rxn01485_c0: D-Glucosamine 1-phosphate 1,6-phosphomutase | D-Glucosamine1-phosphate <=> D-Glucosamine phosphate | cytosol | 5.4.2.10 | STAUR_RS35730 and STAUR_RS23315 | -
rxn02285_c0: UDP-N-acetylmuramate:NADP+ oxidoreductase | NADP + UDP-MurNAc <=> NADPH + H+ + UDP-N-acetylglucosamine enolpyruvate | cytosol | 1.1.1.158, 1.3.1.98 | STAUR_RS30800 | -
rxn00461_c0: Phosphoenolpyruvate:UDP-N-acetyl-D-glucosamine 1-carboxyvinyl-transferase | UDP-N-acetylglucosamine + Phosphoenolpyruvate <=> Phosphate + UDP-N-acetylglucosamine enolpyruvate | cytosol | 2.5.1.7 | STAUR_RS28030 | -
rxn00016_c0: chitobiose N-acetylglucosaminohydrolase | H2O + Chitobiose => 2 N-Acetyl-D-glucosamine | cytosol | 3.2.1.52 | STAUR_RS26165 and STAUR_RS07955 and STAUR_RS06310 and STAUR_RS15630 and STAUR_RS09895 | -
rxn03638_c0: Acetyl-CoA:D-glucosamine-1-phosphate N-acetyltransferase | Acetyl-CoA + D-Glucosamine1-phosphate => CoA + H+ + N-Acetyl-D-glucosamine1-phosphate | cytosol | 2.3.1.157 | STAUR_RS10525 | -
rxn00293_c0: UTP:N-acetyl-alpha-D-glucosamine-1-phosphate uridylyltransferase | UTP + N-Acetyl-D-glucosamine1-phosphate <=> PPi + UDP-N-acetylglucosamine | cytosol | 2.7.7.23 | STAUR_RS10525 | -
rxn00292_c0: UDP-N-acetyl-D-glucosamine 2-epimerase | H2O + UDP-N-acetylglucosamine => UDP + N-Acetyl-D-mannosamine | cytosol | 3.2.1.183, 5.1.3.14 | STAUR_RS08210 | -
rxn00295_c0: UDP-N-acetyl-D-glucosamine 4-epimerase | UDP-N-acetylglucosamine <=> UDP-N-acetyl-D-galactosamine | cytosol | 5.1.3.2, 5.1.3.7 | STAUR_RS03350 and STAUR_RS07280 and STAUR_RS22100 and STAUR_RS11330 and STAUR_RS11610 and STAUR_RS19810 and STAUR_RS20885 and STAUR_RS17770 and STAUR_RS13375 | -
rxn00297_c0: UDP-N-acetyl-D-glucosamine 2-epimerase | UDP-N-acetylglucosamine <=> UDP-N-acetyl-D-mannosamine | cytosol | 5.1.3.14 | STAUR_RS08210 | -

Genes: STAUR_RS08210, STAUR_RS03350, STAUR_RS07280, STAUR_RS22100, STAUR_RS11330, STAUR_RS11610, STAUR_RS19810, STAUR_RS20885, STAUR_RS17770, STAUR_RS13375, STAUR_RS26135, STAUR_RS06990, STAUR_RS26140, STAUR_RS30800, STAUR_RS28030, STAUR_RS26165, STAUR_RS07955, STAUR_RS06310, STAUR_RS15630, STAUR_RS09895, STAUR_RS10525, STAUR_RS35730, STAUR_RS23315